The Consensus Genome-Scale Metabolic Model of Yeast (hongzhonglu/digital_cell_course): Alanine, aspartate and glutamate metabolism
Organism: Saccharomyces cerevisiae S288C
16 reactions and 18 genes.

1. 1-pyrroline-5-carboxylate dehydrogenase (r_0012), EC 1.2.1.88
   1-pyrroline-5-carboxylate + 2 H2O + NAD -> H+ + L-glutamate + NADH  (mitochondrion)
   Genes: PUT2
   Evidence: PMID 387737
   Note: rxnDirection curated (PR #227)

2. L-alanine transaminase (r_0674), EC 2.6.1.2
   2-oxoglutarate + L-alanine <-> L-glutamate + pyruvate  (mitochondrion)
   Genes: ALT1

3. alanine glyoxylate aminotransferase (r_0156), EC 2.6.1.44
   glyoxylate + L-alanine -> L-glycine + pyruvate  (cytoplasm)
   Genes: AGX1

4. L-Alanine:2-oxoglutarate aminotransferase (r_4226), EC 2.6.1.2
   2-oxoglutarate + L-alanine <-> L-glutamate + pyruvate  (cytoplasm)
   Genes: ALT2
   Note: added after new annotation (PR #142)

5. aspartate transaminase (r_0216), EC 2.6.1.1
   2-oxoglutarate + L-aspartate <-> L-glutamate + oxaloacetate  (cytoplasm)
   Genes: AAT2
   Evidence: PMID 1859361

6. glutamate decarboxylase (r_0469), EC 4.1.1.15
   H+ + L-glutamate -> CO2 + gamma-aminobutyrate  (cytoplasm)
   Genes: GAD1
   Evidence: PMID 11031268

7. 4-aminobutyrate transaminase (r_0068), EC 2.6.1.19
   2-oxoglutarate + gamma-aminobutyrate -> L-glutamate + succinic semialdehyde  (cytoplasm)
   Genes: UGA1
   Evidence: PMID 10590462

8. glutamate dehydrogenase (NAD) (r_0470), EC 1.4.1.2
   H2O + L-glutamate + NAD -> 2-oxoglutarate + ammonium + H+ + NADH  (cytoplasm)
   Genes: GDH2
   Evidence: PMID 14554197

9. glutamate dehydrogenase (NADP) (r_0471), EC 1.4.1.4
   2-oxoglutarate + ammonium + H+ + NADPH -> H2O + L-glutamate + NADP(+)  (cytoplasm)
   Genes: GDH3 or GDH1

10. glutamine synthetase (r_0476), EC 6.3.1.2
   ammonium + ATP + L-glutamate -> ADP + H+ + L-glutamine + phosphate  (cytoplasm)
   Genes: GLN1
   Evidence: PMID 9611819

11. asparagine synthase (glutamine-hydrolysing) (r_0211), EC 6.3.5.4
   ATP + H2O + L-aspartate + L-glutamine -> AMP + diphosphate + H+ + L-asparagine + L-glutamate  (cytoplasm)
   Genes: ASN2 or ASN1
   Evidence: PMID 9881155

12. L-asparaginase (r_0679), EC 3.5.1.1
   H2O + L-asparagine -> ammonium + L-aspartate  (cytoplasm)
   Genes: ASP1
   Evidence: PMID 8026756

13. glutamine-fructose-6-phosphate transaminase (r_0477), EC 2.6.1.16
   D-fructose 6-phosphate + L-glutamine -> alpha-D-glucosamine 6-phosphate + L-glutamate  (cytoplasm)
   Genes: YMR084W or GFA1
   Evidence: PMID 2656689
   Note: alternative MetaNetX ID MNXR124393 (PR #220)

14. succinate-semialdehyde dehydrogenase (NADP) (r_1023), EC 1.2.1.16
   H2O + NADP(+) + succinic semialdehyde -> 2 H+ + NADPH + succinate  (cytoplasm)
   Genes: UGA2
   Evidence: PMID 11031268

15. Monoamide of a dicarboxylic acid amidohydrolase (r_4336), EC 3.5.1.3
   H2O + 2-Oxoglutaramate <-> 2-oxoglutarate + ammonium  (cytoplasm)
   Genes: NIT3
   Note: added after new annotation (PR #142)

16. aspartate transaminase (r_0218), EC 2.6.1.1
   2-oxoglutarate + L-aspartate <-> L-glutamate + oxaloacetate  (peroxisome)
   Genes: AAT2
   Evidence: PMID 9288922